Glycerolipid and Glycerophospholipid Metabolism in Bacteria in Shewanella oneidensis
Subsystem of Shewanella oneidensis MR-1 SEED model (ModelSEED/ProjectNotebooks), a genome-scale metabolic model of Shewanella oneidensis. It holds 3 reactions and 5 genes.

1. Glycerol:NAD+ oxidoreductase (rxn00763), EC 1.1.1.1
   NAD + Glycerol ⇌ NADH + H+ + D-Glyceraldehyde  (cytosol)
   Genes: peg.1946 or peg.4463

2. D-Glyceraldehyde:NAD+ oxidoreductase (rxn01286), EC 1.2.1.3
   H2O + NAD + D-Glyceraldehyde ⇌ NADH + 2 H+ + Glycerate  (cytosol)
   Genes: peg.3350 or peg.4068

3. ATP:(R)-glycerate 3-phosphotransferase (rxn01102), EC 2.7.1.31
   ATP + Glycerate ⇌ ADP + 3-Phosphoglycerate  (cytosol)
   Genes: peg.1616

Genes: peg.1616, peg.3350, peg.4068, peg.1946, peg.4463